NT5003 (franciscozorrilla/melanie_screen_GEMs): Transport, Inner Membrane (part 1 of 2)
Organism: an organism or community that the file does not name
230 reactions and 59 genes.
The model file names no subsystems; reactions are grouped by the subsystem or pathway that their identifiers have in BiGG, VMH, KEGG or MetaCyc, so a group may be only a fragment of its pathway.

reaction | equation | compartment | EC | gene rule | PMID
1,2 diacylglycerol transport via flipping (periplasm to cytoplasm, n-C12:0) | 1,2-Diacyl-sn-glycerol (didodecanoyl, n-C12:0) [periplasm] → 1,2-Diacyl-sn-glycerol (didodecanoyl, n-C12:0) [cytosol] | several | - | - | -
1,2 diacylglycerol transport via flipping (periplasm to cytoplasm, n-C14:0) | 1,2-Diacyl-sn-glycerol (ditetradecanoyl, n-C14:0) [periplasm] → 1,2-Diacyl-sn-glycerol (ditetradecanoyl, n-C14:0) [cytosol] | several | - | - | -
1,2 diacylglycerol transport via flipping (periplasm to cytoplasm, n-C14:1) | 1,2-Diacyl-sn-glycerol (ditetradec-7-enoyl, n-C14:1) [periplasm] → 1,2-Diacyl-sn-glycerol (ditetradec-7-enoyl, n-C14:1) [cytosol] | several | - | - | -
1,2 diacylglycerol transport via flipping (periplasm to cytoplasm, n-C16:0) | 1,2-Diacyl-sn-glycerol (dihexadecanoyl, n-C16:0) [periplasm] → 1,2-Diacyl-sn-glycerol (dihexadecanoyl, n-C16:0) [cytosol] | several | - | - | -
1,2 diacylglycerol transport via flipping (periplasm to cytoplasm, n-C16:1) | 1,2-Diacyl-sn-glycerol (dihexadec-9-enoyl, n-C16:1) [periplasm] → 1,2-Diacyl-sn-glycerol (dihexadec-9-enoyl, n-C16:1) [cytosol] | several | - | - | -
1,2 diacylglycerol transport via flipping (periplasm to cytoplasm, n-C18:0) | 1,2-Diacyl-sn-glycerol (dioctadecanoyl, n-C18:0) [periplasm] → 1,2-Diacyl-sn-glycerol (dioctadecanoyl, n-C18:0) [cytosol] | several | - | - | -
1,2 diacylglycerol transport via flipping (periplasm to cytoplasm, n-C18:1) | 1,2-Diacyl-sn-glycerol (dioctadec-11-enoyl, n-C18:1) [periplasm] → 1,2-Diacyl-sn-glycerol (dioctadec-11-enoyl, n-C18:1) [cytosol] | several | - | - | -
(S)-Propane-1,2-diol facilitated transport (periplasm) | (S)-Propane-1,2-diol [periplasm] ⇌ (S)-Propane-1,2-diol [cytosol] | several | - | - | -
1,4-alpha-D-glucan transport via ABC system (periplasm) | ATP [cytosol] + H2O [cytosol] + 1,4-alpha-D-glucan [periplasm] → 1,4-alpha-D-glucan [cytosol] + ADP [cytosol] + H+ [cytosol] + Phosphate [cytosol] | several | - | - | -
2-Acyl-sn-glycero-3-phosphatidate (n-C12:0) transporter via facilitated diffusion (periplasm) | 2-dodecanoyl-sn-glycerol 3-phosphate [periplasm] → 2-dodecanoyl-sn-glycerol 3-phosphate [cytosol] | several | - | - | -
2-Acyl-sn-glycero-3-phosphatidate (n-C14:0) transporter via facilitated diffusion (periplasm) | 2-tetradecanoyl-sn-glycerol 3-phosphate [periplasm] → 2-tetradecanoyl-sn-glycerol 3-phosphate [cytosol] | several | - | - | -
2-Acyl-sn-glycero-3-phosphatidate (n-C16:0) transporter via facilitated diffusion (periplasm) | 2-hexadecanoyl-sn-glycerol 3-phosphate [periplasm] → 2-hexadecanoyl-sn-glycerol 3-phosphate [cytosol] | several | - | - | -
2-Acyl-sn-glycero-3-phosphatidate (n-C16:1) transporter via facilitated diffusion (periplasm) | 2-hexadec-9-enoyl-sn-glycerol 3-phosphate [periplasm] → 2-hexadec-9-enoyl-sn-glycerol 3-phosphate [cytosol] | several | - | - | -
2-Acyl-sn-glycero-3-phosphatidate (n-C18:1) transporter via facilitated diffusion (periplasm) | 2-octadec-11-enoyl-sn-glycerol 3-phosphate [periplasm] → 2-octadec-11-enoyl-sn-glycerol 3-phosphate [cytosol] | several | - | - | -
2-Acyl-sn-glycero-3-phosphoethanolamine (n-C12:0) transporter via facilitated diffusion (periplasm) | 2-Acyl-sn-glycero-3-phosphoethanolamine (n-C12:0) [periplasm] → 2-Acyl-sn-glycero-3-phosphoethanolamine (n-C12:0) [cytosol] | several | - | - | -
2-Acyl-sn-glycero-3-phosphoethanolamine (n-C14:0) transporter via facilitated diffusion (periplasm) | 2-Acyl-sn-glycero-3-phosphoethanolamine (n-C14:0) [periplasm] → 2-Acyl-sn-glycero-3-phosphoethanolamine (n-C14:0) [cytosol] | several | - | - | -
2-Acyl-sn-glycero-3-phosphoethanolamine (n-C14:1) transporter via facilitated diffusion (periplasm) | 2-Acyl-sn-glycero-3-phosphoethanolamine (n-C14:1) [periplasm] → 2-Acyl-sn-glycero-3-phosphoethanolamine (n-C14:1) [cytosol] | several | - | - | -
2-Acyl-sn-glycero-3-phosphoethanolamine (n-C16:0) transporter via facilitated diffusion (periplasm) | 2-Acyl-sn-glycero-3-phosphoethanolamine (n-C16:0) [periplasm] → 2-Acyl-sn-glycero-3-phosphoethanolamine (n-C16:0) [cytosol] | several | - | - | -
2-Acyl-sn-glycero-3-phosphoethanolamine (n-C16:1) transporter via facilitated diffusion (periplasm) | 2-Acyl-sn-glycero-3-phosphoethanolamine (n-C16:1) [periplasm] → 2-Acyl-sn-glycero-3-phosphoethanolamine (n-C16:1) [cytosol] | several | - | - | -
2-Acyl-sn-glycero-3-phosphoethanolamine (n-C18:0) transporter via facilitated diffusion (periplasm) | 2-Acyl-sn-glycero-3-phosphoethanolamine (n-C18:0) [periplasm] → 2-Acyl-sn-glycero-3-phosphoethanolamine (n-C18:0) [cytosol] | several | - | - | -
2-Acyl-sn-glycero-3-phosphoethanolamine (n-C18:1) transporter via facilitated diffusion (periplasm) | 2-Acyl-sn-glycero-3-phosphoethanolamine (n-C18:1) [periplasm] → 2-Acyl-sn-glycero-3-phosphoethanolamine (n-C18:1) [cytosol] | several | - | - | -
2-Acyl-sn-glycero-3-phosphoglycerol (n-C12:0) transporter via facilitated diffusion (periplasm) | 2-Acyl-sn-glycero-3-phosphoglycerol (n-C12:0) [periplasm] → 2-Acyl-sn-glycero-3-phosphoglycerol (n-C12:0) [cytosol] | several | - | - | -
2-Acyl-sn-glycero-3-phosphoglycerol (n-C14:0) transporter via facilitated diffusion (periplasm) | 2-Acyl-sn-glycero-3-phosphoglycerol (n-C14:0) [periplasm] → 2-Acyl-sn-glycero-3-phosphoglycerol (n-C14:0) [cytosol] | several | - | - | -
2-Acyl-sn-glycero-3-phosphoglycerol (n-C14:1) transporter via facilitated diffusion (periplasm) | 2-Acyl-sn-glycero-3-phosphoglycerol (n-C14:1) [periplasm] → 2-Acyl-sn-glycero-3-phosphoglycerol (n-C14:1) [cytosol] | several | - | - | -
2-Acyl-sn-glycero-3-phosphoglycerol (n-C16:0) transporter via facilitated diffusion (periplasm) | 2-Acyl-sn-glycero-3-phosphoglycerol (n-C16:0) [periplasm] → 2-Acyl-sn-glycero-3-phosphoglycerol (n-C16:0) [cytosol] | several | - | - | -
2-Acyl-sn-glycero-3-phosphoglycerol (n-C16:1) transporter via facilitated diffusion (periplasm) | 2-Acyl-sn-glycero-3-phosphoglycerol (n-C16:1) [periplasm] → 2-Acyl-sn-glycero-3-phosphoglycerol (n-C16:1) [cytosol] | several | - | - | -
2-Acyl-sn-glycero-3-phosphoglycerol (n-C18:0) transporter via facilitated diffusion (periplasm) | 2-Acyl-sn-glycero-3-phosphoglycerol (n-C18:0) [periplasm] → 2-Acyl-sn-glycero-3-phosphoglycerol (n-C18:0) [cytosol] | several | - | - | -
2-Acyl-sn-glycero-3-phosphoglycerol (n-C18:1) transporter via facilitated diffusion (periplasm) | 2-Acyl-sn-glycero-3-phosphoglycerol (n-C18:1) [periplasm] → 2-Acyl-sn-glycero-3-phosphoglycerol (n-C18:1) [cytosol] | several | - | - | -
2-oxobutanoate transport out via proton symport (periplasm) | 2-Oxobutanoate [cytosol] + H+ [cytosol] → H+ [periplasm] + 2-Oxobutanoate [periplasm] | several | - | - | -
3,4DHBZ1t LPAREN pp RPAREN | H+ [periplasm] + 3,4-Dihydroxybenzoate [periplasm] ⇌ H+ [cytosol] + 3,4-Dihydroxybenzoate [cytosol] | several | - | NZ_CP069563_1_548 | -
3-hydroxypropionate transport via proton symport (periplasm) | 3-Hydroxypropanoate [cytosol] + H+ [cytosol] → 3-Hydroxypropanoate [periplasm] + H+ [periplasm] | several | - | - | -
3OXOADPt LPAREN pp RPAREN | H+ [periplasm] + 3-Oxoadipate [periplasm] ⇌ H+ [cytosol] + 3-Oxoadipate [cytosol] | several | - | - | -
4 hydroxyphenylacetate transport in via proton symport periplasm | H+ [periplasm] + 4-Hydroxyphenylacetate [periplasm] → H+ [cytosol] + 4-Hydroxyphenylacetate [cytosol] | several | - | NZ_CP069563_1_1348 | -
4-hydroxy-L-threonine transport | H+ [periplasm] + 4-Hydroxy-L-threonine [periplasm] ⇌ 4-Hydroxy-L-threonine [cytosol] + H+ [cytosol] | several | - | - | -
5-Dehydro-D-gluconate transport via proton symport, reversible (periplasm) | 5-Dehydro-D-gluconate [periplasm] + H+ [periplasm] ⇌ 5-Dehydro-D-gluconate [cytosol] + H+ [cytosol] | several | - | - | -
N-acetylmuramate transport via PEP:Pyr PTS (periplasm) | Phosphoenolpyruvate [cytosol] + N-Acetylmuramate [periplasm] → N-acetylmuramate 6-phosphate [cytosol] + Pyruvate [cytosol] | several | - | - | -
O-Acetyl-L-serine export via facilitated transport | O-Acetyl-L-serine [cytosol] → O-Acetyl-L-serine [periplasm] | several | - | NZ_CP069563_1_1154 | -
Na+/Acetate symport (periplasm) | Acetate [periplasm] + Sodium [periplasm] ⇌ Acetate [cytosol] + Sodium [cytosol] | several | - | - | -
Adenine transport via proton symport (reversible) (periplasm) | Adenine [periplasm] + H+ [periplasm] ⇌ Adenine [cytosol] + H+ [cytosol] | several | - | NZ_CP069563_1_3679 | -
Adenosine transport in via proton symport (periplasm) | Adenosine [periplasm] + H+ [periplasm] ⇌ Adenosine [cytosol] + H+ [cytosol] | several | - | NZ_CP069563_1_1900 | -
L-alanine transport via ABC system (periplasm) | ATP [cytosol] + H2O [cytosol] + L-Alanine [periplasm] → ADP [cytosol] + L-Alanine [cytosol] + H+ [cytosol] + Phosphate [cytosol] | several | - | NZ_CP069563_1_3555 or NZ_CP069563_1_3940 or (NZ_CP069563_1_3555 and NZ_CP069563_1_4033) | -
D-alanyl-D-alanine (DalaDala) transport via ABC system (periplasm) | ATP [cytosol] + H2O [cytosol] + D-Alanyl-D-alanine [periplasm] → ADP [cytosol] + D-Alanyl-D-alanine [cytosol] + H+ [cytosol] + Phosphate [cytosol] | several | - | NZ_CP069563_1_3940 | -
Allantoin transport in via proton symport (periplasm) | Allantoin [periplasm] + H+ [periplasm] ⇌ Allantoin [cytosol] + H+ [cytosol] | several | - | - | -
L-asparagine reversible transport via proton symport (periplasm) | L-Asparagine [periplasm] + H+ [periplasm] ⇌ L-Asparagine [cytosol] + H+ [cytosol] | several | - | - | -
Arsenite efflux via ATP hydrolysis (periplasm) | Arsenite [cytosol] + ATP [cytosol] + H2O [cytosol] → ADP [cytosol] + H+ [cytosol] + Phosphate [cytosol] + Arsenite [periplasm] | several | 3.6.3.16 | - | -
Arsenate reversible transport via symport (periplasm) | H+ [periplasm] + Arsenate [periplasm] ⇌ Arsenate [cytosol] + H+ [cytosol] | several | - | - | -
L-aspartate transport via ABC system (periplasm) | ATP [cytosol] + H2O [cytosol] + L-Aspartate [periplasm] → ADP [cytosol] + L-Aspartate [cytosol] + H+ [cytosol] + Phosphate [cytosol] | several | 3.6.3.21 | NZ_CP069563_1_411 | -
L-asparate transport via proton symport (3 H) (periplasm) | L-Aspartate [periplasm] + 3 H+ [periplasm] → L-Aspartate [cytosol] + 3 H+ [cytosol] | several | - | NZ_CP069563_1_3089 | -
Bicarbonate transport via ABC system (periplasm) | ATP [cytosol] + H2O [cytosol] + Bicarbonate [periplasm] → ADP [cytosol] + H+ [cytosol] + Bicarbonate [cytosol] + Phosphate [cytosol] | several | - | NZ_CP069563_1_3555 | -
Butanol transport via proton symport (periplasm) | H+ [periplasm] + Butanol [periplasm] ⇌ H+ [cytosol] + Butanol [cytosol] | several | - | - | -
Butanesulfonate transport via ABC system (periplasm) | ATP [cytosol] + H2O [cytosol] + Butanesulfonate [periplasm] → ADP [cytosol] + Butanesulfonate [cytosol] + H+ [cytosol] + Phosphate [cytosol] | several | - | NZ_CP069563_1_3555 | -
Butyrate transport via proton symport, reversible (periplasm) | Butyrate (n-C4:0) [periplasm] + H+ [periplasm] ⇌ Butyrate (n-C4:0) [cytosol] + H+ [cytosol] | several | - | - | -
Butyrate transport via sodium symport (periplasm) | Butyrate (n-C4:0) [periplasm] + Sodium [periplasm] → Butyrate (n-C4:0) [cytosol] + Sodium [cytosol] | several | - | - | -
Benzoate transport in via proton symport (periplasm) | H+ [periplasm] + Benzoate [periplasm] → H+ [cytosol] + Benzoate [cytosol] | several | - | - | -
Cadmium (Cd+2) transport out via proton antiport (periplasm) | Cadmium [cytosol] + H+ [periplasm] + Potassium [periplasm] → H+ [cytosol] + Potassium [cytosol] + Cadmium [periplasm] | several | - | (NZ_CP069563_1_3745 and NZ_CP069563_1_3747) or (NZ_CP069563_1_2793 and NZ_CP069563_1_3745 and NZ_CP069563_1_3747) or (NZ_CP069563_1_3411 and NZ_CP069563_1_666 and NZ_CP069563_1_667) or (NZ_CP069563_1_2793 and NZ_CP069563_1_3411 and NZ_CP069563_1_666 and NZ_CP069563_1_667) | -
L-Cysteinylglycine (Cys-Gly) transport via ABC system (periplasm) | ATP [cytosol] + H2O [cytosol] + Cys-Gly [periplasm] → ADP [cytosol] + Cys-Gly [cytosol] + H+ [cytosol] + Phosphate [cytosol] | several | - | - | -
CO2 transporter via diffusion (periplasm) | CO2 [periplasm] ⇌ CO2 [cytosol] | several | - | none (spontaneous) | -
Cobalt transport out via proton antiporter (periplasm) | Co2+ [cytosol] + H+ [periplasm] + Potassium [periplasm] → H+ [cytosol] + Potassium [cytosol] + Co2+ [periplasm] | several | - | (NZ_CP069563_1_3745 and NZ_CP069563_1_3747) or (NZ_CP069563_1_2793 and NZ_CP069563_1_3745 and NZ_CP069563_1_3747) or (NZ_CP069563_1_3411 and NZ_CP069563_1_666 and NZ_CP069563_1_667) or (NZ_CP069563_1_2793 and NZ_CP069563_1_3411 and NZ_CP069563_1_666 and NZ_CP069563_1_667) | -
P-cresol transport out via proton antiport (periplasm) | P-Cresol [cytosol] + H+ [periplasm] → H+ [cytosol] + P-Cresol [periplasm] | several | - | - | -
L-carnitine transport via ABC system (periplasm) | ATP [cytosol] + H2O [cytosol] + L-Carnitine [periplasm] → ADP [cytosol] + L-Carnitine [cytosol] + H+ [cytosol] + Phosphate [cytosol] | several | - | NZ_CP069563_1_3928 | -
L-carnitine outward transport (H+ antiport) | L-Carnitine [periplasm] + H+ [periplasm] ⇌ L-Carnitine [cytosol] + H+ [cytosol] | several | - | - | -
Carnitine/butyrobetaine antiporter (periplasm) | Gamma-butyrobetaine [cytosol] + L-Carnitine [periplasm] → L-Carnitine [cytosol] + Gamma-butyrobetaine [periplasm] | several | - | - | -
Crotonobetaine transport via ABC system (periplasm) | ATP [cytosol] + H2O [cytosol] + Crotonobetaine [periplasm] → ADP [cytosol] + Crotonobetaine [cytosol] + H+ [cytosol] + Phosphate [cytosol] | several | - | NZ_CP069563_1_3928 | -
Cronobetaine outward transport (H+ antiport) | Crotonobetaine [periplasm] + H+ [periplasm] ⇌ Crotonobetaine [cytosol] + H+ [cytosol] | several | - | - | -
Copper transport via ABC system (periplasm) | ATP [cytosol] + H2O [cytosol] + Cu2+ [periplasm] → ADP [cytosol] + Cu2+ [cytosol] + H+ [cytosol] + Phosphate [cytosol] | several | 3.6.3.4 | NZ_CP069563_1_1551 | -
Cytidine transport in via proton symport (periplasm) | Cytidine [periplasm] + H+ [periplasm] ⇌ Cytidine [cytosol] + H+ [cytosol] | several | - | NZ_CP069563_1_1900 | -
Deoxyadenosine transport in via proton symport (periplasm) | Deoxyadenosine [periplasm] + H+ [periplasm] → Deoxyadenosine [cytosol] + H+ [cytosol] | several | - | NZ_CP069563_1_1900 | -
D-alanine transport in via proton symport (periplasm) | D-Alanine [periplasm] + H+ [periplasm] → D-Alanine [cytosol] + H+ [cytosol] | several | - | - | -
Deoxycytidine transport in via proton symport (periplasm) | Deoxycytidine [periplasm] + H+ [periplasm] → Deoxycytidine [cytosol] + H+ [cytosol] | several | - | NZ_CP069563_1_1900 | -
Deoxyguanosine transport in via proton symport (periplasm) | Deoxyguanosine [periplasm] + H+ [periplasm] → Deoxyguanosine [cytosol] + H+ [cytosol] | several | - | NZ_CP069563_1_1900 | -
Dihydroxyacetone transport via facilitated diffusion (periplasm) | Dihydroxyacetone [periplasm] ⇌ Dihydroxyacetone [cytosol] | several | - | - | -
Deoxyinosine transport in via proton symport (periplasm) | Deoxyinosine [periplasm] + H+ [periplasm] → Deoxyinosine [cytosol] + H+ [cytosol] | several | - | NZ_CP069563_1_1900 | -
Deoxy D ribose transport via proton symport periplasm | H+ [periplasm] + Deoxyribose [periplasm] ⇌ H+ [cytosol] + Deoxyribose [cytosol] | several | - | - | -
Deoxyuridine transport in via proton symport (periplasm) | Deoxyuridine [periplasm] + H+ [periplasm] → Deoxyuridine [cytosol] + H+ [cytosol] | several | - | NZ_CP069563_1_1900 | -
1-deoxy-d-xyluose transport | H+ [periplasm] + 1-deoxy-D-xylulose [periplasm] → 1-deoxy-D-xylulose [cytosol] + H+ [cytosol] | several | - | - | -
Ethanesulfonate transport via ABC system (periplasm) | ATP [cytosol] + H2O [cytosol] + Ethanesulfonate [periplasm] → ADP [cytosol] + Ethanesulfonate [cytosol] + H+ [cytosol] + Phosphate [cytosol] | several | - | NZ_CP069563_1_3555 | -
Ethanol reversible transport via diffusion (periplasm) | Ethanol [periplasm] ⇌ Ethanol [cytosol] | several | - | none (spontaneous) | -
Fatty-acid--CoA ligase (isobutanoate transport via vectoral Co-A coupling) | ATP [cytosol] + CoA [cytosol] + H+ [periplasm] + Isobutyrate [periplasm] → AMP [cytosol] + H+ [cytosol] + Diphosphate [cytosol] + Isobutyryl-CoA [cytosol] | several | - | NZ_CP069563_1_1219 | -
Fatty-acid--CoA ligase (butanoate transport via vectoral Co-A coupling) | ATP [cytosol] + CoA [cytosol] + Butyrate (n-C4:0) [periplasm] + H+ [periplasm] → AMP [cytosol] + Butanoyl-CoA [cytosol] + H+ [cytosol] + Diphosphate [cytosol] | several | - | NZ_CP069563_1_1219 | -
Fatty-acid--CoA ligase (isovalerate transport via vectoral Co-A coupling) | ATP [cytosol] + CoA [cytosol] + H+ [periplasm] + 3-Methylbutanoic acid [periplasm] → AMP [cytosol] + H+ [cytosol] + Diphosphate [cytosol] + Isovaleryl-CoA [cytosol] | several | - | NZ_CP069563_1_1219 | -
Iron (III) transport via ABC system (GTP) (periplasm) | GTP [cytosol] + H2O [cytosol] + Fe3+ [periplasm] → Fe3+ [cytosol] + GDP [cytosol] + H+ [cytosol] + Phosphate [cytosol] | several | - | NZ_CP069563_1_2784 | -
Enterochelin transport2 via ABC system periplasm | ATP [cytosol] + Enterochelin [cytosol] + H2O [cytosol] → ADP [cytosol] + H+ [cytosol] + Phosphate [cytosol] + Enterochelin [periplasm] | several | - | NZ_CP069563_1_3264 | -
D-fructuronate transport via proton symport, reversible (periplasm) | D-Fructuronate [periplasm] + H+ [periplasm] ⇌ D-Fructuronate [cytosol] + H+ [cytosol] | several | - | - | -
L-fucose transport via proton symport (periplasm) | L-Fucose [periplasm] + H+ [periplasm] ⇌ L-Fucose [cytosol] + H+ [cytosol] | several | - | NZ_CP069563_1_2576 | -
Fumarate transport via proton symport (3 H) (periplasm) | Fumarate [periplasm] + 3 H+ [periplasm] → Fumarate [cytosol] + 3 H+ [cytosol] | several | - | NZ_CP069563_1_3089 | -
Succinate:fumarate antiporter (periplasm) | Succinate [cytosol] + Fumarate [periplasm] ⇌ Fumarate [cytosol] + Succinate [periplasm] | several | - | NZ_CP069563_1_3089 | -
Succintate transport via proton symport (3 H) (periplasm) | 3 H+ [periplasm] + Succinate [periplasm] → 3 H+ [cytosol] + Succinate [cytosol] | several | - | NZ_CP069563_1_3089 | -
Citrate transport via succinate antiport (periplasm) | Succinate [cytosol] + Citrate [periplasm] → Citrate [cytosol] + Succinate [periplasm] | several | - | - | -
Citrate transport out via proton antiport (periplasm) | Citrate [cytosol] + H+ [periplasm] → H+ [cytosol] + Citrate [periplasm] | several | - | - | -
Succinate transport out via proton antiport (periplasm) | Succinate [cytosol] + H+ [periplasm] → H+ [cytosol] + Succinate [periplasm] | several | - | - | -
Sn-glycerol-3-phosphoethanolamine transport via ABC system (periplasm) | ATP [cytosol] + H2O [cytosol] + Sn-Glycero-3-phosphoethanolamine [periplasm] → ADP [cytosol] + Sn-Glycero-3-phosphoethanolamine [cytosol] + H+ [cytosol] + Phosphate [cytosol] | several | - | - | -
Sn-glycerol-3-phosphoglycerol transport via ABC system (periplasm) | ATP [cytosol] + H2O [cytosol] + Glycerophosphoglycerol [periplasm] → ADP [cytosol] + Glycerophosphoglycerol [cytosol] + H+ [cytosol] + Phosphate [cytosol] | several | - | - | -
Sn-glycerol-3-phosphoserine transport via ABC system (periplasm) | ATP [cytosol] + H2O [cytosol] + Glycerophosphoserine [periplasm] → ADP [cytosol] + Glycerophosphoserine [cytosol] + H+ [cytosol] + Phosphate [cytosol] | several | - | - | -
D-galactose transport via ABC system (periplasm) | ATP [cytosol] + H2O [cytosol] + D-Galactose [periplasm] → ADP [cytosol] + D-Galactose [cytosol] + H+ [cytosol] + Phosphate [cytosol] | several | 3.6.3.17 | NZ_CP069563_1_3925 | -
L-galactonate transport via proton symport (periplasm) | L-Galactonate [periplasm] + H+ [periplasm] → L-Galactonate [cytosol] + H+ [cytosol] | several | - | NZ_CP069563_1_1348 | -
D-galactonate transport via proton symport (periplasm) | D-Galactonate [periplasm] + H+ [periplasm] → D-Galactonate [cytosol] + H+ [cytosol] | several | - | NZ_CP069563_1_1845 | -
Galactitol transport via PEP:Pyr PTS (periplasm) | Phosphoenolpyruvate [cytosol] + Galactitol [periplasm] → Galactitol 1-phosphate [cytosol] + Pyruvate [cytosol] | several | - | - | -
D-galacturonate transport via proton symport, reversible (periplasm) | D-Galacturonate [periplasm] + H+ [periplasm] ⇌ D-Galacturonate [cytosol] + H+ [cytosol] | several | - | NZ_CP069563_1_2029 | -
D-glucose transport in via proton symport (periplasm) | D-Glucose [periplasm] + H+ [periplasm] → D-Glucose [cytosol] + H+ [cytosol] | several | - | NZ_CP069563_1_2827 | -
D-glucuronate transport via proton symport, reversible (periplasm) | D-Glucuronate [periplasm] + H+ [periplasm] ⇌ D-Glucuronate [cytosol] + H+ [cytosol] | several | - | NZ_CP069563_1_2029 | -
L-glutamine transport via ABC system (periplasm) | ATP [cytosol] + H2O [cytosol] + L-Glutamine [periplasm] → ADP [cytosol] + L-Glutamine [cytosol] + H+ [cytosol] + Phosphate [cytosol] | several | 3.6.3.21 | NZ_CP069563_1_2309 or NZ_CP069563_1_3940 | -
L-glutamate transport via ABC system (periplasm) | ATP [cytosol] + H2O [cytosol] + L-Glutamate [periplasm] → ADP [cytosol] + L-Glutamate [cytosol] + H+ [cytosol] + Phosphate [cytosol] | several | 3.6.3.21 | NZ_CP069563_1_411 | -
4-aminobutyrate/glutamate antiport (periplasm) | 4-Aminobutanoate [cytosol] + L-Glutamate [periplasm] ⇌ L-Glutamate [cytosol] + 4-Aminobutanoate [periplasm] | several | - | NZ_CP069563_1_2329 | -
Glycine betaine transport via ABC system (periplasm) | ATP [cytosol] + H2O [cytosol] + Glycine betaine [periplasm] → ADP [cytosol] + Glycine betaine [cytosol] + H+ [cytosol] + Phosphate [cytosol] | several | - | NZ_CP069563_1_4033 | -
Sn-Glycerol 3-phosphate transport via ABC system (periplasm) | ATP [cytosol] + H2O [cytosol] + Glycerol 3-phosphate [periplasm] → ADP [cytosol] + Glycerol 3-phosphate [cytosol] + H+ [cytosol] + Phosphate [cytosol] | several | 3.6.3.20 | - | -
Glycerol-3-phosphate : phosphate antiporter (periplasm) | Phosphate [cytosol] + Glycerol 3-phosphate [periplasm] → Glycerol 3-phosphate [cytosol] + Phosphate [periplasm] | several | - | - | -
Glycerol transport via channel (periplasm) | Glycerol [cytosol] ⇌ Glycerol [periplasm] | several | - | none (spontaneous) | -
Guanosine transport in via proton symport (periplasm) | Guanosine [periplasm] + H+ [periplasm] → Guanosine [cytosol] + H+ [cytosol] | several | - | NZ_CP069563_1_1900 | -
Guanine transport in via proton symport (periplasm) | Guanine [periplasm] + H+ [periplasm] → Guanine [cytosol] + H+ [cytosol] | several | - | NZ_CP069563_1_3679 | -
H2O transport via diffusion (periplasm) | H2O [periplasm] ⇌ H2O [cytosol] | several | - | none (spontaneous) | -
Hydrogen transport diffusion (periplasm) | H2 [periplasm] ⇌ H2 [cytosol] | several | - | none (spontaneous) | -
Hexanoate transport via proton symport, reversible (periplasm) | H+ [periplasm] + Hexanoate (n-C6:0) [periplasm] ⇌ H+ [cytosol] + Hexanoate (n-C6:0) [cytosol] | several | - | - | -
L-histidine transport via ABC system (periplasm) | ATP [cytosol] + H2O [cytosol] + L-Histidine [periplasm] → ADP [cytosol] + H+ [cytosol] + L-Histidine [cytosol] + Phosphate [cytosol] | several | 3.6.3.21 | NZ_CP069563_1_1323 or NZ_CP069563_1_3940 | -
L-histidine reversible transport via proton symport (periplasm) | H+ [periplasm] + L-Histidine [periplasm] ⇌ H+ [cytosol] + L-Histidine [cytosol] | several | - | - | -
H+/K+ gastric/non-gastric P-ATPase and ABC ATPase (periplasm) | ATP [cytosol] + H2O [cytosol] + Potassium [periplasm] → ADP [cytosol] + Potassium [cytosol] + Phosphate [cytosol] + H+ [periplasm] | several | 3.6.3.12 | NZ_CP069563_1_2289 | -
Hypoxanthine transport (periplasm) | Hypoxanthine [periplasm] ⇌ Hypoxanthine [cytosol] | several | - | - | -
L-isoleucine transport via ABC system (periplasm) | ATP [cytosol] + H2O [cytosol] + L-Isoleucine [periplasm] → ADP [cytosol] + H+ [cytosol] + L-Isoleucine [cytosol] + Phosphate [cytosol] | several | - | NZ_CP069563_1_176 or NZ_CP069563_1_3555 or (NZ_CP069563_1_3555 and NZ_CP069563_1_4033) | -
Inosine transport in via proton symport (periplasm) | H+ [periplasm] + Inosine [periplasm] ⇌ H+ [cytosol] + Inosine [cytosol] | several | - | NZ_CP069563_1_1900 | -
Isethionate transport via ABC system (periplasm) | ATP [cytosol] + H2O [cytosol] + Isethionic acid [periplasm] → ADP [cytosol] + H+ [cytosol] + Isethionic acid [cytosol] + Phosphate [cytosol] | several | - | NZ_CP069563_1_3555 | -
KDO(2)-lipid IV A transport via ABC system (periplasm) | ATP [cytosol] + H2O [cytosol] + KDO(2)-lipid IV(A) [cytosol] → ADP [cytosol] + H+ [cytosol] + Phosphate [cytosol] + KDO(2)-lipid IV(A) [periplasm] | several | - | NZ_CP069563_1_2604 or NZ_CP069563_1_4120 | -
L-alanyl-D-glutamate transport in via proton symport (periplasm) | L-alanine-D-glutamate [periplasm] + H+ [periplasm] → L-alanine-D-glutamate [cytosol] + H+ [cytosol] | several | - | NZ_CP069563_1_178 or NZ_CP069563_1_505 | -
L-alanyl-L-glutamate transport in via proton symport (periplasm) | L-alanine-L-glutamate [periplasm] + H+ [periplasm] → L-alanine-L-glutamate [cytosol] + H+ [cytosol] | several | - | NZ_CP069563_1_178 or NZ_CP069563_1_505 | -
L-leucine transport via ABC system (periplasm) | ATP [cytosol] + H2O [cytosol] + L-Leucine [periplasm] → ADP [cytosol] + H+ [cytosol] + L-Leucine [cytosol] + Phosphate [cytosol] | several | - | NZ_CP069563_1_176 or NZ_CP069563_1_3555 or NZ_CP069563_1_3940 or (NZ_CP069563_1_3555 and NZ_CP069563_1_4033) | -